One subsystem of Model Exported from COBRA Toolbox (emilpaulitz/PCM), a genome-scale metabolic model of an organism or community that the file does not name: 25 reactions.

Boundary reactions, chloroplast, enters the system: Photon.

Boundary reactions, cytosol, enters the system: Acetate; Adenosine 5-monophosphate; CO2, carbon dioxide; Coenzyme A; Cytidine triphosphate; Guanosine diphosphate; beta-D-glucose 6-phosphate; Guanosine triphosphate; H2O, water; Hydrosulfide; Nicotinamide adenine dinucleotide; Nitrite; D-Ribose; Sulfate; Uracil; (R)-N6-dihydrolipoyl-L-lysyl-(protein); S-Adenosylmethionine; [GP0101] PC(16:0/18:2(9Z,12Z)); [GP0101] PC(18:1(9Z)_18:2(9Z,12Z)); [GP0101] PC(18:2(9Z,12Z)/18:2(9Z,12Z)); H+, proton; Glutamate; tRNA(Glu); Magnesium_cation.

Subsystem: import